One subsystem of 28090.0 (lanl/friendlyNets), a genome-scale metabolic model of Acinetobacter lwoffii: 3 reactions.
The model file names no subsystems; reactions are grouped by the subsystem or pathway that their identifiers have in BiGG, VMH, KEGG or MetaCyc, so a group may be only a fragment of its pathway.

1. 2-methylcitrate synthase, EC 2.3.3.5
   H2O + Oxaloacetate + Propionyl-CoA -> CoA + H+ + (1S,2S)-2-hydroxy-1-methylpropane-1,2,3-tricarboxylate  (cytosol)

2. 2-methylcitrate dehydratase (2-methyl-trans-aconitate forming), EC 4.2.1.117
   (1S,2S)-2-hydroxy-1-methylpropane-1,2,3-tricarboxylate -> (1E)-1-methylprop-1-ene-1,2,3-tricarboxylate + H2O  (cytosol)

3. 2-methylaconitate isomerase
   (1E)-1-methylprop-1-ene-1,2,3-tricarboxylate -> cis-2-Methylaconitate  (cytosol)

Subsystem: 2-methylcitrate cycle II